Alternate Carbon Metabolism in an organism or community that the file does not name
Subsystem of ModelinRefCondition_dgdg184_6_9_12_15_c (bgoli/cbmpy-dev), a genome-scale metabolic model of an organism or community that the file does not name. It holds 19 reactions.
The model file names no subsystems; reactions are grouped by the subsystem or pathway that their identifiers have in BiGG, VMH, KEGG or MetaCyc, so a group may be only a fragment of its pathway.

1. UDPglucose--hexose-1-phosphate uridylyltransferase, EC 2.7.7.12
   alpha-D-Galactose 1-phosphate + UDPglucose <=> UDPgalactose + D-Glucose 1-phosphate  (cytosol)

2. phosphoglucomutase, EC 5.4.2.2, 5.4.2.5, 5.4.2.8
   D-Glucose 1-phosphate <=> D-Glucose 6-phosphate  (cytosol)

3. UDPglucose 4-epimerase, EC 5.1.3.2
   UDPglucose <=> UDPgalactose  (cytosol)

4. lacaldehyde reductase (S-propane-1,2-diol forming), EC 1.1.1.77
   H+ + NADH + L-Lactaldehyde <=> NAD+ + (S)-Propane-1,2-diol  (cytosol)

5. D-fructokinase // D-fructose(D-mannose)kinase // fructokinase // fructokinase (phosphorylating), EC 2.7.1.1, 2.7.1.4
   ATP + D-Fructose => ADP + H+ + D-Fructose 6-phosphate  (cytosol)

6. mannose-6-phosphate isomerase, EC 5.3.1.8
   D-Mannose 6-phosphate <=> D-Fructose 6-phosphate  (cytosol)

7. phosphopentomutase, EC 5.4.2, 5.4.2.2, 5.4.2.7
   alpha-D-Ribose 1-phosphate <=> alpha-D-Ribose 5-phosphate  (cytosol)

8. Phosphoglycolate phosphatase, EC 3.1.3.18
   H2O + 2-Phosphoglycolate => Phosphate + Glycolate  (cytosol)

9. phosphomannomutase, EC 5.4.2.8
   D-Mannose 1-phosphate <=> D-Mannose 6-phosphate  (cytosol)

10. Deoxyribokinase, EC 2.7.1.15
   ATP + Deoxyribose => ADP + H+ + 2-Deoxy-D-ribose 5-phosphate  (cytosol)

11. deoxyribose-phosphate aldolase, EC 4.1.2.4
   2-Deoxy-D-ribose 5-phosphate => Acetaldehyde + Glyceraldehyde 3-phosphate  (cytosol)

12. alcohol dehydrogenase (glycerol), EC 1.1.1.21, 1.1.1.72
   H+ + NADH + D-Glyceraldehyde <=> NAD+ + Glycerol  (cytosol)

13. Glycerol dehydrogenase, EC 1.1.1.6
   NAD+ + Glycerol => H+ + NADH + Dihydroxyacetone  (cytosol)

14. glycerol kinase, EC 2.7.1.30
   ATP + Glycerol => ADP + H+ + Glycerol 3-phosphate  (cytosol)

15. glycerol-3-phosphate dehydrogenase (NAD), EC 1.1.1.94
   NAD+ + Glycerol 3-phosphate <=> H+ + NADH + Dihydroxyacetone phosphate  (cytosol)

16. Phosphofructokinase (2), EC 2.7.1.11, 2.7.1.144, 2.7.1.56
   ATP + D-Tagatose 6-phosphate => ADP + H+ + D-Tagatose 1,6-biphosphate  (cytosol)

17. Cytidine hydrolase, EC 3.2.2.3, 3.2.2.8
   H2O + Cytidine => Cytosine + D-Ribose  (cytosol)

18. ribokinase, EC 2.7.1.15
   ATP + D-Ribose => ADP + H+ + alpha-D-Ribose 5-phosphate  (cytosol)

19. tartronate semialdehyde reductase, EC 1.1.1, 1.1.1.60
   H+ + NADH + 2-Hydroxy-3-oxopropanoate <=> NAD+ + (R)-Glycerate  (cytosol)